AGORA2 Helicobacter pylori Hp H 11: Sulfur metabolism
Organism: Helicobacter pylori Hp H 11
5 reactions and 7 genes.
Reactions are grouped by the subsystem they have in other AGORA2 strains.

- S-Alkyl-L-cysteine S-oxide ⇌ 2-aminoacrylic acid + Alkyl sulfenate in the cytoplasm. S-Alkyl-L-cysteine S-oxide alkyl-sulfenate-lyase, encoded by WP_001242809.1.
- 2 Aryl thiol + Hydroperoxide ⇌ H2O + alcohol + Oxidized thiol-containing reductant (R-S-S-R) in the cytoplasm. thiol-containing-reductant:hydroperoxide oxidoreductase, encoded by WP_000412904.1.
- Acetoacetate + Coenzyme M + NADP+ ⇌ CO2 + NADPH + 2-(2-Oxopropylthio)ethanesulfonate in the cytoplasm. 2-mercaptoethanesulfonate,acetoacetate:NADP+ oxidoreductase, encoded by WP_000564430.1.
- H+ + NADPH + Oxidized thioredoxin ⇌ NADP+ + Reduced thioredoxin in the cytoplasm. Thioredoxin reductase (EC 1.8.1.9), encoded by AYS41_RS04945. MetaNetX MNXR84310.
- 2 Reduced glutathione + thiosulfate(2-) ⇌ Oxidized glutathione + Hydrogen sulfide + Sulfite in the cytoplasm. Thiosulfate thiol sulfurtransferase, encoded by AYS41_RS02195 or WP_001147617.1 or AYS41_RS03090. MetaNetX MNXR84885.

Genes: WP_001242809.1, WP_000412904.1, WP_000564430.1, AYS41_RS04945, AYS41_RS02195, WP_001147617.1, AYS41_RS03090